AGORA2 Salmonella enterica subsp enterica serovar Enteritidis str 22510 1: ROS detoxification
Organism: Salmonella enterica subsp enterica serovar Enteritidis str 22510 1
3 reactions and 7 genes.

reaction | equation | compartment | EC | gene rule | PMID
Superoxide Dismutase | 2 H+ + 2 superoxide => Hydrogen peroxide + O2 | cytosol | 1.15.1.1 | SEEE5101_RS43450 or SEEE5101_RS35510 or (SEEE5101_RS32765 or SEEE5101_RS35545) | -
hydrogen peroxide reductase (thioredoxin) | Hydrogen peroxide + Reduced thioredoxin => 2 H2O + Oxidized thioredoxin | cytosol | 1.11.1.7 | SEEE5101_RS24670 | -
Hydrogen-Peroxide:Hydrogen-Peroxide Oxidoreductase Ec:1.11.1.6 | 2 Hydrogen peroxide => 2 H2O + O2 | cytosol | 1.11.1.6 | SEEE5101_RS43180 or SEEE5101_RS34970 | -